Tryptophan metabolism in Pseudomonas luteola
Subsystem of 47886.11 (emmamglass/ProbioticsAndWomensHealth), a genome-scale metabolic model of Pseudomonas luteola. It holds 12 reactions and 16 genes.
The model file names no subsystems; reactions are grouped by the subsystem or pathway that their identifiers have in BiGG, VMH, KEGG or MetaCyc, so a group may be only a fragment of its pathway.
Identifiers like lum:CNR27_08230 are KEGG genes, often of other species, which seem to stand in for this genome's matching genes.

reaction | equation | compartment | EC | gene rule | PMID
2-Aminomuconate Aminohydrolase | o-Aminomuconate + H2O -> 4-Oxalocrotonate + NH3 | cytosol | 3.5.99.5 | lum:CNR27_08230 or xba:C7S18_00565 or sufl:FIL70_14010 | -
Hydorogen-peroxide:hydrogen-peroxide oxidoreductase | 2 3-Hydroxyanthranilate + 4 O2 -> 2 O2- + Cinnavalininate + 2 H2O2 + 2 H+ | cytosol | 1.11.1.21, 1.11.1.6 | plul:FOB45_08090 or sauo:BV401_39280 or plul:FOB45_21225 or plul:FOB45_23100 | -
2-Oxoadipate Dehydrogenase Complex | NAD + CoA + 2-Oxoadipate <-> Glutaryl-CoA + NADH + CO2 | cytosol | 1.2.4.2, 1.8.1.4, 2.3.1.61 | plul:FOB45_17965 | -
Indole Acetamide Hydrolase | Indole-3-acetamide + H2O -> NH3 + Indoleacetate | cytosol | 3.5.1.4 | lagg:B0E33_10030 or vei:Veis_0353 | -
Indole-3-acetaldehyde:NAD+ oxidoreductase | Indoleacetaldehyde + H2O + NAD <-> Indoleacetate + NADH + 2 H+ | cytosol | 1.2.1.3 | plul:FOB45_07640 or sld:T261_0279 or plul:FOB45_26515 | -
3-Indoleacetonitrile aminohydrolase | 3-Indoleacetonitrile + 2 H2O <-> NH3 + Indoleacetate | cytosol | 3.5.5.1 | dar:Daro_3329 | -
Tryptamine:Oxygen Oxidoreductase(Deaminating) | Tryptamine + H2O + O2 -> NH3 + H2O2 + Indoleacetaldehyde | cytosol | 1.4.3.22, 1.4.3.4, 1.4.3.6 | plul:FOB45_09080 | -
Serotonin Oxidase | Serotonin + H2O + O2 -> NH3 + H2O2 + 5-Hydroxyindoleacetaldehyde | cytosol | 1.4.3.4 | plul:FOB45_09080 | -
5-Hydroxyindoleacetaldehyde:NAD+ oxidoreductase | 5-Hydroxyindoleacetaldehyde + H2O + NAD <-> 5-Hydroxyindoleacetate + NADH + 2 H+ | cytosol | 1.2.1.3 | plul:FOB45_07640 or sld:T261_0279 or plul:FOB45_26515 | -
3-Hydroxykynurenamine:Oxygen Oxidoreductase(Deaminating)(Flavin-Containing) | 3-Hydroxykynurenamine + O2 -> Quinoline-4,8-diol + NH3 + H2O2 | cytosol | 1.4.3.4 | plul:FOB45_09080 | -
5-Hydroxykynurenamine:Oxygen Oxidoreductase(Deaminating)(Flavin-Containing) | 5-Hydroxykynurenamine + O2 -> Quinoline-4,6-diol + NH3 + H2O2 | cytosol | 1.4.3.4 | plul:FOB45_09080 | -
Acetyl-CoA:aralkylamine N-acetyltransferase | Acetyl-CoA + Serotonin -> N-Acetylserotonin + CoA + H+ | cytosol | 2.3.1.87 | vbc:C5Q97_12290 | -